methylerythritol phosphate pathway II in Oribacterium sinus F0268
Subsystem of Generated by homology with MetaCyc database (JunGeng/Microbiota-D3), a genome-scale metabolic model of Oribacterium sinus F0268. It holds 6 reactions and 6 genes.

reaction | equation | compartment | EC | gene rule | PMID
ISPH2-RXN: isopentenyl-diphosphate:NAD(P)+ oxidoreductase | (E)-4-hydroxy-3-methylbut-2-en-1-yl diphosphate + 2 H+ + 2 Reduced-ferredoxins -> isopentenyl diphosphate + 2 Oxidized-ferredoxins + H2O | system | 1.17.7.4 | WP_007155936.1 | -
RXN0-884: dimethylallyl-diphosphate:NAD(P)+ oxidoreductase | (E)-4-hydroxy-3-methylbut-2-en-1-yl diphosphate + 2 H+ + 2 Reduced-ferredoxins -> dimethylallyl diphosphate + 2 Oxidized-ferredoxins + H2O | system | 1.17.7.4 | WP_007155936.1 | -
DXS-RXN: 1-deoxy-D-xylulose-5-phosphate synthase;1-deoxy-D-xylulose 5-phosphate synthase;1-deoxyxylulose-5-phosphate synthase | D-glyceraldehyde 3-phosphate + H+ + pyruvate -> CO2 + 1-deoxy-D-xylulose 5-phosphate | system | 2.2.1.7 | WP_007157007.1 or WP_007157897.1 | -
DXPREDISOM-RXN: 1-deoxy-D-xylulose 5-phosphate reductoisomerase;1-deoxy-D-ribulose 5-phosphate reductoisomerase | 2-C-methyl-D-erythritol 4-phosphate + NADP+ <-> 1-deoxy-D-xylulose 5-phosphate + NADPH + H+ | system | 1.1.1.267 | WP_007156171.1 | -
2.7.1.148-RXN: 4-(cytidine 5'-diphospho)-2-C-methyl-D-erythritol kinase;4-diphosphocytidyl-2-C-methyl-D-erythritol kinase | 4-(cytidine 5'-diphospho)-2-C-methyl-D-erythritol + ATP -> 2-phospho-4-(cytidine 5'-diphospho)-2-C-methyl-D-erythritol + ADP + H+ | system | 2.7.1.148 | WP_007157065.1 | -
RXN0-302: 2-C-methyl-D-erythritol 2,4-cyclodiphosphate synthase;2C-methyl-D-erythritol 2,4-cyclodiphosphate synthase | 2-phospho-4-(cytidine 5'-diphospho)-2-C-methyl-D-erythritol -> 2-C-methyl-D-erythritol-2,4-cyclodiphosphate + CMP | system | 4.6.1.12 | WP_007156764.1 | -

Genes: WP_007155936.1, WP_007156764.1, WP_007157007.1, WP_007157897.1, WP_007156171.1, WP_007157065.1